Citrate cycle (TCA cycle) in Taylorella asinigenitalis MCE3
Subsystem of KBase model GCF_000226625.1, a genome-scale metabolic model of Taylorella asinigenitalis MCE3. It holds 11 reactions and 9 genes.
The model file names no subsystems; reactions are grouped by the subsystem or pathway that their identifiers have in BiGG, VMH, KEGG or MetaCyc, so a group may be only a fragment of its pathway.

1. (S)-malate:NAD+ oxidoreductase (rxn00248_c0), EC 1.1.1.299, 1.1.1.37
   NAD + L-Malate <-> NADH + Oxaloacetate + H+  (cytosol)
   Genes: TASI_RS05000

2. acetyl-CoA:oxaloacetate C-acetyltransferase (thioester-hydrolysing) (rxn00256_c0), EC 2.3.3.1, 2.3.3.16, 2.3.3.3
   H2O + Acetyl-CoA + Oxaloacetate -> CoA + H+ + Citrate  (cytosol)
   Genes: TASI_RS04970

3. citrate hydro-lyase (cis-aconitate-forming) (rxn00974_c0), EC 4.2.1.3, 4.2.1.4
   Citrate <-> H2O + cis-Aconitate  (cytosol)
   Genes: TASI_RS03225

4. isocitrate hydro-lyase (cis-aconitate-forming) (rxn01388_c0), EC 4.2.1.3
   Isocitrate <-> H2O + cis-Aconitate  (cytosol)
   Genes: TASI_RS03225

5. Succinate:CoA ligase (ADP-forming) (rxn00285_c0), EC 6.2.1.5
   ATP + CoA + Succinate <-> ADP + Phosphate + Succinyl-CoA  (cytosol)
   Genes: TASI_RS03650 and TASI_RS03655

6. succinyl-CoA:enzyme N6-(dihydrolipoyl)lysine S-succinyltransferase (rxn01872_c0), EC 2.3.1.61
   Succinyl-CoA + Dihydrolipoamide <-> CoA + S-Succinyldihydrolipoamide  (cytosol)
   Genes: TASI_RS04810

7. 3-Carboxy-1-hydroxypropyl-ThPP:lipoamde (rxn02376_c0), EC 1.2.4.2
   Lipoamide + 3-Carboxy-1-hydroxypropyl-ThPP <-> TPP + S-Succinyldihydrolipoamide  (cytosol)
   Genes: TASI_RS04815

8. 2-Oxoglutarate:Thiamin diphosphate 2-oxidoreductase(decarboxylating (rxn00441_c0), EC 1.2.4.2
   2-Oxoglutarate + TPP + H+ -> CO2 + 3-Carboxy-1-hydroxypropyl-ThPP  (cytosol)
   Genes: TASI_RS04815

9. (S)-malate hydro-lyase (fumarate-forming) (rxn00799_c0), EC 4.2.1.2
   L-Malate <-> H2O + Fumarate  (cytosol)
   Genes: TASI_RS01950

10. Isocitrate:NADP+ oxidoreductase (decarboxylating) (rxn01387_c0), EC 1.1.1.42
   NADP + Isocitrate <-> NADPH + H+ + Oxalosuccinate  (cytosol)
   Genes: TASI_RS01930

11. oxalosuccinate carboxy-lyase (2-oxoglutarate-forming) (rxn00199_c0), EC 1.1.1.42, 4.1.1.-
   H+ + Oxalosuccinate -> CO2 + 2-Oxoglutarate  (cytosol)
   Genes: TASI_RS01930